One subsystem of Path2Models BMID000000141125, a genome-scale metabolic model of Haliscomenobacter hydrossis (strain ATCC 27775 / DSM 1100 / LMG 10767 / O): 27 reactions and 49 genes.
The model assigns no subsystems; reactions are grouped by the KEGG pathway of their KEGG reaction, so a group may be only a fragment of its pathway. Arrows are two-way because the pipeline did not curate directions.

1. 10-Formyltetrahydrofolate:L-methionyl-tRNA N-formyltransferase, EC 2.1.2.9
   (6S)-5,6,7,8-tetrahydrofolate + N-formylmethionyl-tRNA(fMet) ⇌ 10-formyltetrahydrofolate(2-) + Met-tRNA(Met)  (intracellular)
   Genes: Halhy_1571
   KEGG R03940

2. L-Methionine:tRNAMet ligase (AMP-forming), EC 6.1.1.10
   H(+) + diphosphate(3-) + AMP + Met-tRNA(Met) ⇌ ATP + L-methionine zwitterion + tRNA(Met)  (intracellular)
   Genes: Halhy_2408 or MetaCyc_GI21_2428_MONOMER
   KEGG R03659

3. L-Cysteine:tRNA(Cys) ligase (AMP-forming), EC 6.1.1.16
   H(+) + ATP + L-cysteine zwitterion + tRNA(Cys) ⇌ diphosphate(3-) + AMP + L-cysteinyl-tRNA(Cys)  (intracellular)
   Genes: Halhy_3346 or MetaCyc_GI21_3377_MONOMER
   KEGG R03650

4. L-glutamate:tRNA(Glu) ligase (AMP-forming), EC 6.1.1.17, 6.1.1.24
   ATP + L-glutamate + tRNA(Glu) ⇌ diphosphate(3-) + AMP + L-glutamyl-tRNA(Glu)  (intracellular)
   Genes: Halhy_2744 or MetaCyc_GI21_2766_MONOMER
   KEGG R05578

5. Glu-tRNA(Gln):L-glutamine amido-ligase(ADP-forming), EC 6.3.5.7
   H2O + ATP + L-glutamine zwitterion + L-glutamyl-tRNA(Glu) ⇌ 2 H(+) + ADP + L-glutamate + Gln-tRNA(Gln) + phosphate  (intracellular)
   Genes: Halhy_3299 or Halhy_4706 or Halhy_6065 or MetaCyc_GI21_3330_MONOMER or MetaCyc_GI21_4749_MONOMER or MetaCyc_GI21_6119_MONOMER
   KEGG R03905

6. L-Glutamine:tRNA(Gln) ligase (AMP-forming), EC 6.1.1.18
   H(+) + diphosphate(3-) + AMP + Gln-tRNA(Gln) ⇌ ATP + L-glutamine zwitterion + tRNA(Gln)  (intracellular)
   Genes: Halhy_0990 or MetaCyc_GI21_1001_MONOMER
   KEGG R03652

7. Asp-tRNA(Asn):L-glutamine amido-ligase (ADP-forming), EC 6.3.5.6
   H2O + ATP + L-glutamine zwitterion + L-aspartyl-tRNA(Asn) ⇌ 2 H(+) + ADP + L-glutamate + Asn-tRNA(Asn) + phosphate  (intracellular)
   Genes: Halhy_3299 or Halhy_4706 or Halhy_6065 or MetaCyc_GI21_3330_MONOMER
   KEGG R04212

8. L-Asparagine:tRNA(Asn) ligase (AMP-forming), EC 6.1.1.22
   H(+) + diphosphate(3-) + AMP + Asn-tRNA(Asn) ⇌ L-asparagine zwitterion + ATP + tRNA(Asn)  (intracellular)
   Genes: Halhy_2382 or MetaCyc_GI21_2401_MONOMER
   KEGG R03648

9. L-Aspartate:tRNAAsp ligase (AMP-forming), EC 6.1.1.-, 6.1.1.23
   ATP + L-aspartate(1-) + tRNA(Asn) ⇌ diphosphate(3-) + AMP + L-aspartyl-tRNA(Asn)  (intracellular)
   Genes: MetaCyc_GI21_2401_MONOMER
   KEGG R03647

10. L-Aspartate:tRNA(Asp) ligase (AMP-forming), EC 6.1.1.12, 6.1.1.23
   ATP + L-aspartate(1-) + tRNA(Asp) ⇌ diphosphate(3-) + AMP + L-aspartyl-tRNA(Asn)  (intracellular)
   Genes: Halhy_2783 or MetaCyc_GI21_2805_MONOMER
   KEGG R05577

11. L-Isoleucine:tRNA(Ile) ligase (AMP-forming), EC 6.1.1.5
   H(+) + diphosphate(3-) + AMP + L-isoleucyl-tRNA(Ile) ⇌ L-isoleucine zwitterion + ATP + tRNA(Ile)  (intracellular)
   Genes: Halhy_1949 or MetaCyc_GI21_1961_MONOMER
   KEGG R03656

12. L-Histidine:tRNA(His) ligase (AMP-forming), EC 6.1.1.21
   H(+) + diphosphate(3-) + AMP + L-histidyl-tRNA(His) ⇌ L-histidine zwitterion + ATP + tRNA(His)  (intracellular)
   Genes: Halhy_2036 or MetaCyc_GI21_2054_MONOMER
   KEGG R03655

13. L-Phenylalanine:tRNA(Ala) ligase (AMP-forming), EC 6.1.1.20
   H(+) + diphosphate(3-) + AMP + L-phenylalanyl-tRNA(Phe) ⇌ ATP + tRNA(Phe) + L-phenylalanine  (intracellular)
   Genes: Halhy_2035 or Halhy_2838 or MetaCyc_GI21_2053_MONOMER or MetaCyc_GI21_2862_MONOMER
   KEGG R03660

14. L-Arginine:tRNA(Arg) ligase (AMP-forming), EC 6.1.1.19
   2 H(+) + diphosphate(3-) + AMP + Arg-tRNA(Arg) ⇌ ATP + L-argininium(1+) + tRNA(Arg)  (intracellular)
   Genes: Halhy_0989 or MetaCyc_GI21_1000_MONOMER
   KEGG R03646

15. glycine:tRNA(Gly) ligase (AMP-forming), EC 6.1.1.14
   H(+) + diphosphate(3-) + AMP + glycyl-tRNA(Gly) ⇌ glycine + ATP + tRNA(Gly)  (intracellular)
   Genes: Halhy_3454 or MetaCyc_GI21_3486_MONOMER
   KEGG R03654

16. L-Serine:tRNA(Ser) ligase (AMP-forming), EC 6.1.1.11
   H(+) + diphosphate(3-) + AMP + L-seryl-tRNA(Ser) ⇌ ATP + L-serine + tRNA(Ser)  (intracellular)
   Genes: Halhy_4015 or MetaCyc_GI21_4051_MONOMER
   KEGG R03662

17. L-serine:tRNASec ligase (AMP-forming), EC 6.1.1.11
   H(+) + ATP + L-serine + tRNA(Sec) ⇌ diphosphate(3-) + AMP + L-seryl-tRNA(Sec)  (intracellular)
   Genes: Halhy_4015 or MetaCyc_GI21_4051_MONOMER
   KEGG R08218

18. L-Valine:tRNAVal ligase (AMP-forming), EC 6.1.1.9
   H(+) + diphosphate(3-) + AMP + L-valyl-tRNA(Val) ⇌ L-valine zwitterion + ATP + tRNA(Val)  (intracellular)
   Genes: Halhy_0087 or MetaCyc_GI21_88_MONOMER
   KEGG R03665

19. L-Alanine:tRNA(Ala) ligase (AMP-forming), EC 6.1.1.7
   H(+) + diphosphate(3-) + AMP + Ala-tRNA(Ala) ⇌ ATP + L-alanine zwitterion + tRNA(Ala)  (intracellular)
   Genes: Halhy_4697 or MetaCyc_GI21_4740_MONOMER
   KEGG R03038

20. L-Lysine:tRNALys ligase (AMP-forming), EC 6.1.1.6
   H(+) + ATP + L-lysinium(1+) + MNXM95609 ⇌ diphosphate(3-) + AMP + L-lysyl-tRNA(Lys)  (intracellular)
   Genes: Halhy_1286 or MetaCyc_GI21_1298_MONOMER
   KEGG R03658

21. L-Leucine:tRNA(Leu) ligase (AMP-forming), EC 6.1.1.4
   H(+) + diphosphate(3-) + AMP + Leu-tRNA(Leu) ⇌ L-leucine zwitterion + ATP + tRNA(Leu)  (intracellular)
   Genes: Halhy_0743 or MetaCyc_GI21_752_MONOMER
   KEGG R03657

22. L-Threonine:tRNA(Thr) ligase (AMP-forming), EC 6.1.1.3
   H(+) + diphosphate(3-) + AMP + L-threonyl-tRNA(Thr) ⇌ L-threonine zwitterion + ATP + tRNA(Thr)  (intracellular)
   Genes: Halhy_2469 or MetaCyc_GI21_2489_MONOMER
   KEGG R03663

23. L-Tryptophan -tRNA(Trp) ligase (AMP-forming), EC 6.1.1.2
   H(+) + diphosphate(3-) + AMP + L-tryptophyl-tRNA(Trp) ⇌ ATP + tRNA(Trp) + L-tryptophan zwitterion  (intracellular)
   Genes: Halhy_4477 or MetaCyc_GI21_4515_MONOMER
   KEGG R03664

24. L-Tyrosine:tRNA(Tyr) ligase (AMP-forming), EC 6.1.1.1
   H(+) + diphosphate(3-) + AMP + L-tyrosyl-tRNA(Tyr) ⇌ ATP + L-tyrosine zwitterion + tRNA(Tyr)  (intracellular)
   Genes: Halhy_5793 or MetaCyc_GI21_5842_MONOMER
   KEGG R02918

25. L-proline:tRNA(Pro) ligase (AMP-forming), EC 6.1.1.15
   H(+) + diphosphate(3-) + AMP + L-prolyl-tRNA(Pro) ⇌ L-proline + ATP + tRNA(Pro)  (intracellular)
   Genes: Halhy_2788 or MetaCyc_GI21_2810_MONOMER
   KEGG R03661

26. L-Glutamate:tRNA(Gln) ligase (AMP-forming), EC 6.1.1.24
   H(+) + ATP + tRNA(Gln) + L-glutamate ⇌ diphosphate(3-) + AMP + L-glutamyl-tRNA(Glu)  (intracellular)
   Genes: MetaCyc_GI21_2766_MONOMER
   KEGG R03651

27. selenophosphate:L-seryl-tRNASec selenium transferase, EC 2.9.1.1
   H(+) + phosphate + L-selenocysteinyl-tRNA(Sec) ⇌ selenophosphate + L-seryl-tRNA(Sec)  (intracellular)
   KEGG R08219

Subsystem: Aminoacyl-tRNA biosynthesis